Cardiolipin Biosynthesis CL(8:0/i-15:0/i-20:0/21:0) (SMP0395848)

Organism: Homo sapiens
Category: Metabolite Pathway / Metabolic

Description:
Cardiolipin (CL) is an important component of the inner mitochondrial membrane where it constitutes about 20% of the total lipid composition. It is essential for the optimal function of numerous enzymes that are involved in mitochondrial energy metabolism (Wikipedia). Cardiolipin biosynthesis occurs mainly in the mitochondria, but there also exists an alternative synthesis route for CDP-diacylglycerol that takes place in the endoplasmic reticulum. This second route may supplement this pathway. All membrane-localized enzymes are coloured dark green in the image. First, dihydroxyacetone phosphate (or glycerone phosphate) from glycolysis is used by the cytosolic enzyme glycerol-3-phosphate dehydrogenase [NAD(+)] to synthesize sn-glycerol 3-phosphate. Second, the mitochondrial outer membrane enzyme glycerol-3-phosphate acyltransferase esterifies an acyl-group to the sn-1 position of sn-glycerol 3-phosphate to form 1-acyl-sn-glycerol 3-phosphate (lysophosphatidic acid or LPA). Third, the enzyme 1-acyl-sn-glycerol-3-phosphate acyltransferase converts LPA into phosphatidic acid (PA or 1,2-diacyl-sn-glycerol 3-phosphate) by esterifying an acyl-group to the sn-2 position of the glycerol backbone. PA is then transferred to the inner mitochondrial membrane to continue cardiolipin synthesis. Fourth, magnesium-dependent phosphatidate cytidylyltransferase catalyzes the conversion of PA into CDP-diacylglycerol. Fifth, CDP-diacylglycerol--glycerol-3-phosphate 3-phosphatidyltransferase synthesizes phosphatidylglycerophosphate (PGP). Sixth, phosphatidylglycerophosphatase and protein-tyrosine phosphatase dephosphorylates PGP to form phosphatidylglycerol (PG). Last, cardiolipin synthase catalyzes the synthesis of cardiolipin by transferring a phosphatidyl group from a second CDP-diacylglycerol to PG. It requires a divalent metal cation cofactor.

Reactions among these elements:
1. Dihydroxyacetone phosphate + NADH => Glycerol 3-phosphate + NAD; catalyst: Glycerol-3-phosphate dehydrogenase [NAD(+)], cytoplasmic (GPD1)
2. Octanoyl-CoA + Glycerol 3-phosphate => Coenzyme A + LysoPA(8:0/0:0); catalyst: Glycerol-3-phosphate acyltransferase (GPAM)
3. LysoPA(8:0/0:0) + Isopentadecanoyl-CoA => Coenzyme A + PA(8:0/i-15:0); catalyst: 1-Acyl-sn-glycerol-3-phosphate acyltransferase epsilon

Proteins:
Glycerol-3-phosphate dehydrogenase [NAD(+)], cytoplasmic (GPD1, P21695); 1-Acyl-sn-glycerol-3-phosphate acyltransferase epsilon (AGPAT5, Q9NUQ2); Phosphatidate cytidylyltransferase 2 (CDS2, O95674); CDP-diacylglycerol--glycerol-3-phosphate 3-phosphatidyltransferase, mitochondrial (PGS1, Q32NB8); Phosphatidylglycerophosphatase and protein-tyrosine phosphatase 1 (PTPMT1, Q8WUK0); Cardiolipin synthase (CRLS1, Q9UJA2); Glycerol-3-phosphate acyltransferase

Genes in the diagram:
GPAM

Metabolites:
Coenzyme A; Cytidine monophosphate; Cytidine triphosphate; Dihydroxyacetone phosphate; Glycerol 3-phosphate; Hydrogen Ion; Isopentadecanoyl-CoA; LysoPA(8:0/0:0); NAD; NADH; Octanoyl-CoA; PA(8:0/i-15:0); PG(16:0/16:0); Phosphate; Pyrophosphate; Water

References:
PMID 16678169, PMID 21173190, PMID 22409430, PMID 16460752, PMID 24549054, PMID 7772607, PMID 14702039, PMID 17974005